One subsystem of iMK1208_HW_corrected (Streptomyces_coelicolor-GEM), a genome-scale metabolic model of Streptomyces coelicolor A3(2): 4 reactions and 5 genes.

1. L-2,4-diaminobutyrate acetyltransferase, EC 2.3.1.178
   Acetyl-CoA + L-2,4-Diaminobutanoate -> Coenzyme A + N4-acetyl-L-2.4-diaminobutanoate  (cytoplasm)
   Genes: SCO1864

2. L-ectoine synthase, EC 4.2.1.108
   N4-acetyl-L-2.4-diaminobutanoate -> H+ + H2O + L-ectoine  (cytoplasm)
   Genes: SCO1866

3. Ectoine hydroxylase
   H+ + O2 + Nicotinamide adenine dinucleotide - reduced + L-ectoine -> H2O + Nicotinamide adenine dinucleotide + 5-hydroxyectoine  (cytoplasm)
   Genes: SCO1867

4. DABA aminotransferase, EC 2.6.1.76
   H+ + 2-Oxoglutarate + L-2,4-Diaminobutanoate <-> L-Glutamate + L-Aspartate 4-semialdehyde  (cytoplasm)
   Genes: SCO1865 or SCO5799

Genes: SCO1864, SCO1865, SCO5799, SCO1867, SCO1866

Subsystem: Ectoine Biosynthesis